AGORA2 Streptococcus agalactiae GB00955: Nucleotide sugar metabolism
Organism: Streptococcus agalactiae GB00955
4 reactions and 9 genes.

1. CDP-3,6-dideoxy-D-glucose 2-epimerase
   CDP-3,6-dideoxy-D-glucose ⇌ CDP-3,6-dideoxy-D-mannose  (cytosol)
   Genes: SAG0369_RS112910 or WP_000717639.1

2. Glucose-1-Phosphate Thymidylyltransferase, EC 2.7.7.24
   dTTP + D-Glucose 1-phosphate + H+ → dTDP-glucose(2-) + Diphosphate  (cytosol)
   Genes: rfbA [WP_000676112.1] or SAG0369_RS0110695

3. DTDPglucose 4, 6-Dehydratase, EC 4.2.1.46
   dTDP-glucose(2-) → dTDP-4-dehydro-6-deoxy-alpha-D-glucose(2-) + H2O  (cytosol)
   Genes: WP_000134275.1 or SAG0369_RS113630 or SAG0369_RS118680

4. ATP:D-ribose-5-phosphate 1-phosphotransferase
   ATP + alpha-D-Ribose 5-phosphate ⇌ ADP + H+ + D-Ribose 1,5-bisphosphate  (cytosol)
   Genes: WP_000068112.1 or SAG0369_RS112480